Cardiolipin Biosynthesis CL(a-13:0/i-19:0/i-16:0/i-19:0)[rac] (SMP0468178)

Organism: Homo sapiens
Category: Metabolite Pathway / Metabolic

Description
Cardiolipin (CL) is an important component of the inner mitochondrial membrane where it constitutes about 20% of the total lipid composition. It is essential for the optimal function of numerous enzymes that are involved in mitochondrial energy metabolism (Wikipedia). Cardiolipin biosynthesis occurs mainly in the mitochondria, but there also exists an alternative synthesis route for CDP-diacylglycerol that takes place in the endoplasmic reticulum. This second route may supplement this pathway. All membrane-localized enzymes are coloured dark green in the image. First, dihydroxyacetone phosphate (or glycerone phosphate) from glycolysis is used by the cytosolic enzyme glycerol-3-phosphate dehydrogenase [NAD(+)] to synthesize sn-glycerol 3-phosphate. Second, the mitochondrial outer membrane enzyme glycerol-3-phosphate acyltransferase esterifies an acyl-group to the sn-1 position of sn-glycerol 3-phosphate to form 1-acyl-sn-glycerol 3-phosphate (lysophosphatidic acid or LPA). Third, the enzyme 1-acyl-sn-glycerol-3-phosphate acyltransferase converts LPA into phosphatidic acid (PA or 1,2-diacyl-sn-glycerol 3-phosphate) by esterifying an acyl-group to the sn-2 position of the glycerol backbone. PA is then transferred to the inner mitochondrial membrane to continue cardiolipin synthesis. Fourth, magnesium-dependent phosphatidate cytidylyltransferase catalyzes the conversion of PA into CDP-diacylglycerol. Fifth, CDP-diacylglycerol--glycerol-3-phosphate 3-phosphatidyltransferase synthesizes phosphatidylglycerophosphate (PGP). Sixth, phosphatidylglycerophosphatase and protein-tyrosine phosphatase dephosphorylates PGP to form phosphatidylglycerol (PG). Last, cardiolipin synthase catalyzes the synthesis of cardiolipin by transferring a phosphatidyl group from a second CDP-diacylglycerol to PG. It requires a divalent metal cation cofactor.

References
PMID 16678169, PMID 21173190, PMID 22409430, PMID 16460752, PMID 24549054, PMID 7772607, PMID 14702039, PMID 17974005